Streptomycin biosynthesis - Pedobacter sp. D749
KEGG pathway pev00521
Organism: Pedobacter sp. D749 (Prokaryotes > Bacteria > Bacteroidota > Pedobacter)
The steps and any description are KEGG's general ones. This genome's genes are matched to them by orthology.
Only part of this genome's gene assignments is listed here.
Class: Metabolism > Biosynthesis of other secondary metabolites

Streptomycin is an aminocyclitol-aminoglycoside antibiotic produced by Streptomyces griseus. Streptomycin consists of aminocyclitol (streptidine), 6-deoxyhexose (streptose), and N-methyl-L-glucosamine moieties, which are formed by independent biosynthetic pathways. All of the moieties are derived from D-glucose. The streptidine moiety is synthesized via myo-inositol, which is then oxidized at C-1 and transaminated to give scyllo-inosamine. After phosphorylation, the compound is transamidinated by arginine. The same procedure is repeated at the C-3 position. The streptose moiety is made from D-glucose via a dTDP-glucose pathway. The exact biosynthetic route for the N-methyl-L-glucosamine moiety is unknown, though the biosynthetic gene cluster have been proposed.

## dTDP-L-Rha biosynthesis, Glc-1P => dTDP-L-Rha (module M00793, complete in this genome)
Step 1: D-Glucose 1-phosphate => dTDP-glucose. dTTP + D-Glucose 1-phosphate <=> Diphosphate + dTDP-glucose (R02328, EC 2.7.7.24). Catalysed by glucose-1-phosphate thymidylyltransferase: rfbA (KYH19_22120).
Step 2: dTDP-glucose => dTDP-4-oxo-6-deoxy-D-glucose. Reaction R06513.
Step 3: dTDP-4-oxo-6-deoxy-D-glucose <=> dTDP-4-dehydro-beta-L-rhamnose (R06514, EC 5.1.3.13). Catalysed by dTDP-4-dehydrorhamnose 3,5-epimerase: rfbC (KYH19_22110).
Step 4: dTDP-4-dehydro-beta-L-rhamnose => dTDP-L-rhamnose. Reaction R02777.

## Further reactions
myo-Inositol => 2,4,6/3,5-Pentahydroxycyclohexanone. myo-Inositol + NAD+ <=> 2,4,6/3,5-Pentahydroxycyclohexanone + NADH + H+ (R01183, EC 1.1.1.18). Catalysed by myo-inositol 2-dehydrogenase / D-chiro-inositol 1-dehydrogenase: KYH19_13240.
D-Glucose => D-Glucose 6-phosphate. ATP + D-Glucose <=> ADP + D-Glucose 6-phosphate (R00299, EC 2.7.1.2). Catalysed by glucokinase: KYH19_04840.

## Modules complete in this genome
dTDP-L-Rha biosynthesis, Glc-1P => dTDP-L-Rha (M00793)
